Cardiolipin Biosynthesis CL(a-13:0/a-15:0/a-15:0/i-24:0) (SMP0044020, PW044924)

Organism: Homo sapiens
Category: Disease

Description:
Cardiolipin (CL) is an important component of the inner mitochondrial membrane where it constitutes about 20% of the total lipid composition. It is essential for the optimal function of numerous enzymes that are involved in mitochondrial energy metabolism. (Wikipedia) Cardiolipin biosynthesis occurs mainly in the mitochondria, but there also exists an alternative synthesis route for CDP-diacylglycerol that takes place in the endoplasmic reticulum. This second route may supplement this pathway. All membrane-localized enzymes are coloured dark green in the image. First, dihydroxyacetone phosphate (or glycerone phosphate) from glycolysis is used by the cytosolic enzyme glycerol-3-phosphate dehydrogenase [NAD(+)] to synthesize sn-glycerol 3-phosphate. Second, the mitochondrial outer membrane enzyme glycerol-3-phosphate acyltransferase esterifies an acyl-group to the sn-1 position of sn-glycerol 3-phosphate to form 1-acyl-sn-glycerol 3-phosphate (lysophosphatidic acid or LPA). Third, the enzyme 1-acyl-sn-glycerol-3-phosphate acyltransferase converts LPA into phosphatidic acid (PA or 1,2-diacyl-sn-glycerol 3-phosphate) by esterifying an acyl-group to the sn-2 position of the glycerol backbone. PA is then transferred to the inner mitochondrial membrane to continue cardiolipin synthesis. Fourth, magnesium-dependent phosphatidate cytidylyltransferase catalyzes the conversion of PA into CDP-diacylglycerol. Fifth, CDP-diacylglycerol--glycerol-3-phosphate 3-phosphatidyltransferase synthesizes phosphatidylglycerophosphate (PGP). Sixth, phosphatidylglycerophosphatase and protein-tyrosine phosphatase dephosphorylates PGP to form phosphatidylglycerol (PG). Last, cardiolipin synthase catalyzes the synthesis of cardiolipin by transferring a phosphatidyl group from a second CDP-diacylglycerol to PG. It requires a divalent metal cation cofactor. Newly synthesized cardiolipins undergo remodeling, a process carried out by the enzyme tafazzin. A mutated tafazzin gene disrupts this post-synthetic remodeling and causes Barth syndrome (BTHS), an X-linked human disease (PMID: 16973164). BTHS patients seem to lack acyl specificity and consequently, many potential cardiolipin species can exist (PMID: 16226238).

Proteins:
Phosphatidate cytidylyltransferase 2 (CDS2, O95674); Cardiolipin synthase (CRLS1, Q9UJA2); CDP-diacylglycerol--glycerol-3-phosphate 3-phosphatidyltransferase, mitochondrial (PGS1, Q32NB8); Glycerol-3-phosphate acyltransferase 1, mitochondrial (GPAM, Q9HCL2); Glycerol-3-phosphate dehydrogenase [NAD(+)], cytoplasmic (GPD1, P21695); Phosphatidylglycerophosphatase and protein-tyrosine phosphatase 1 (PTPMT1, Q8WUK0); 1-acyl-sn-glycerol-3-phosphate acyltransferase epsilon (AGPAT5, Q9NUQ2)

Metabolites:
Anteisopentadecanoyl-CoA; Anteisotridecanoyl-CoA; CDP-DG(a-13:0/a-15:0); CDP-DG(a-15:0/i-24:0); CL(a-13:0/a-15:0/a-15:0/i-24:0); Coenzyme A; Cytidine monophosphate; Cytidine triphosphate; Dihydroxyacetone phosphate; Glycerol 3-phosphate; Hydrogen Ion; LPA(a-13:0/0:0); NAD; NADH; PA(a-13:0/a-15:0); PG(a-13:0/a-15:0); PGP(a-13:0/a-15:0); Phosphate; Pyrophosphate; Water

Reactions and transport:
1. NADH + Dihydroxyacetone phosphate + Hydrogen Ion => NAD + Glycerol 3-phosphate; enzyme: Glycerol-3-phosphate dehydrogenase [NAD(+)], cytoplasmic (GPD1)
2. Anteisotridecanoyl-CoA + Glycerol 3-phosphate => Coenzyme A + LPA(a-13:0/0:0); enzyme: Glycerol-3-phosphate acyltransferase 1, mitochondrial (GPAM)
3. Anteisopentadecanoyl-CoA + LPA(a-13:0/0:0) => Coenzyme A + PA(a-13:0/a-15:0); enzyme: 1-acyl-sn-glycerol-3-phosphate acyltransferase epsilon (AGPAT5)
4. Cytidine triphosphate + PA(a-13:0/a-15:0) => CDP-DG(a-13:0/a-15:0) + Pyrophosphate; enzyme: Phosphatidate cytidylyltransferase 2 (CDS2); EC 2.7.7.41
5. CDP-DG(a-13:0/a-15:0) + Glycerol 3-phosphate => Cytidine monophosphate + PGP(a-13:0/a-15:0); enzyme: CDP-diacylglycerol--glycerol-3-phosphate 3-phosphatidyltransferase, mitochondrial (PGS1); EC 2.7.8.5
6. Water + PGP(a-13:0/a-15:0) => PG(a-13:0/a-15:0) + Phosphate; enzyme: Phosphatidylglycerophosphatase and protein-tyrosine phosphatase 1 (PTPMT1)
7. PG(a-13:0/a-15:0) + CDP-DG(a-15:0/i-24:0) => Cytidine monophosphate + CL(a-13:0/a-15:0/a-15:0/i-24:0); enzyme: Cardiolipin synthase (CRLS1)

Linked pathways:
Glycolysis via Dihydroxyacetone phosphate

References:
PMID 16678169, PMID 21173190, PMID 22409430, PMID 18238778, PMID 16460752, PMID 24549054, PMID 7772607, PMID 14702039, PMID 17974005